Reactions with no subsystem in Listeria monocytogenes J0161 (part 1 of 5)
Subsystem of Listeria monocytogenes J0161 SEED model (ModelSEED/ProjectNotebooks), a genome-scale metabolic model of Listeria monocytogenes J0161. It holds 670 reactions and 463 genes.

1. EX_cpd00104_b
   BIOT <=>  (extracellular)

2. EX_cpd00220_b
   Riboflavin <=>  (extracellular)

3. EX_cpd01914_b
   L-Methionine S-oxide <=>  (extracellular)

4. EX_cpd00073_b
   Urea <=>  (extracellular)

5. EX_cpd00305_b
   Thiamin <=>  (extracellular)

6. EX_cpd00971_b
   Na+ <=>  (extracellular)

7. EX_cpd11590_b
   met-L-ala-L <=>  (extracellular)

8. EX_cpd00588_b
   Sorbitol <=>  (extracellular)

9. EX_cpd00098_b
   Choline <=>  (extracellular)

10. EX_cpd00179_b
   Maltose <=>  (extracellular)

11. EX_cpd00266_b
   Carnitine <=>  (extracellular)

12. EX_cpd00063_b
   Ca2+ <=>  (extracellular)

13. EX_cpd00423_b
   Vitamin B12r <=>  (extracellular)

14. EX_cpd00001_b
   H2O <=>  (extracellular)

15. EX_cpd11586_b
   ala-L-glu-L <=>  (extracellular)

16. EX_cpd00027_b
   D-Glucose <=>  (extracellular)

17. EX_cpd11589_b
   gly-asp-L <=>  (extracellular)

18. EX_cpd15603_b
   Gly-Cys <=>  (extracellular)

19. EX_cpd11588_b
   gly-pro-L <=>  (extracellular)

20. EX_cpd00060_b
   L-Methionine <=>  (extracellular)

21. EX_cpd00550_b
   D-Serine <=>  (extracellular)

22. EX_cpd00048_b
   Sulfate <=>  (extracellular)

23. EX_cpd00117_b
   D-Alanine <=>  (extracellular)

24. EX_cpd00082_b
   D-Fructose <=>  (extracellular)

25. EX_cpd03696_b
   Ursin <=>  (extracellular)

26. EX_cpd00023_b
   L-Glutamate <=>  (extracellular)

27. EX_cpd01262_b
   Amylotriose <=>  (extracellular)

28. EX_cpd15605_b
   Gly-Phe <=>  (extracellular)

29. EX_cpd00092_b
   Uracil <=>  (extracellular)

30. EX_cpd03724_b
   Ferrichrome <=>  (extracellular)

31. EX_cpd03424_b
   Vitamin B12 <=>  (extracellular)

32. EX_cpd00009_b
   Phosphate <=>  (extracellular)

33. EX_cpd15606_b
   Gly-Tyr <=>  (extracellular)

34. EX_cpd00075_b
   Nitrite <=>  (extracellular)

35. EX_cpd00100_b
   Glycerol <=>  (extracellular)

36. EX_cpd00013_b
   NH3 <=>  (extracellular)

37. EX_cpd00309_b
   XAN <=>  (extracellular)

38. EX_cpd01171_b
   Dulcose <=>  (extracellular)

39. EX_cpd00637_b
   D-Methionine <=>  (extracellular)

40. EX_cpd00039_b
   L-Lysine <=>  (extracellular)

41. EX_cpd00307_b
   Cytosine <=>  (extracellular)

42. EX_cpd10515_b
   Fe2+ <=>  (extracellular)

43. EX_cpd00162_b
   Aminoethanol <=>  (extracellular)

44. EX_cpd00030_b
   Mn2+ <=>  (extracellular)

45. EX_cpd11591_b
   Gly-Met <=>  (extracellular)

46. EX_cpd00254_b
   Mg <=>  (extracellular)

47. EX_cpd00138_b
   D-Mannose <=>  (extracellular)

48. EX_cpd11582_b
   ala-L-Thr-L <=>  (extracellular)

49. EX_cpd00054_b
   L-Serine <=>  (extracellular)

50. EX_cpd00314_b
   D-Mannitol <=>  (extracellular)

51. EX_cpd00067_b
   H+ <=>  (extracellular)

52. EX_cpd00034_b
   Zn2+ <=>  (extracellular)

53. EX_cpd04098_b
   Arsenite <=>  (extracellular)

54. EX_cpd15604_b
   Gly-Leu <=>  (extracellular)

55. EX_cpd00149_b
   Co2+ <=>  (extracellular)

56. EX_cpd00281_b
   GABA <=>  (extracellular)

57. EX_cpd11580_b
   Gly-Gln <=>  (extracellular)

58. EX_cpd00129_b
   L-Proline <=>  (extracellular)

59. EX_cpd11583_b
   Ala-Leu <=>  (extracellular)

60. EX_cpd11597_b
   ARSENOBETAINE <=>  (extracellular)

61. EX_cpd00007_b
   O2 <=>  (extracellular)

62. EX_cpd00058_b
   Cu2+ <=>  (extracellular)

63. EX_cpd00033_b
   Glycine <=>  (extracellular)

64. EX_cpd01012_b
   Cd2+ <=>  (extracellular)

65. EX_cpd11574_b
   Molybdate <=>  (extracellular)

66. EX_cpd00011_b
   CO2 <=>  (extracellular)

67. EX_cpd00635_b
   Cbl <=>  (extracellular)

68. EX_cpd00531_b
   Hg2+ <=>  (extracellular)

69. EX_cpd11585_b
   L-alanylglycine <=>  (extracellular)

70. EX_cpd08306_b
   Butyro-betaine <=>  (extracellular)

71. EX_cpd01048_b
   Arsenate <=>  (extracellular)

72. EX_cpd00205_b
   K+ <=>  (extracellular)

73. EX_cpd11576_b
   L-methionine R-oxide <=>  (extracellular)

74. EX_cpd11416_b
   Biomass <=>  (extracellular)

75. EX_cpd11584_b
   Ala-His <=>  (extracellular)

76. EX_cpd08305_b
   crotonobetaine <=>  (extracellular)

77. EX_cpd00264_b
   Spermidine <=>  (extracellular)

78. EX_cpd00540_b
   BET <=>  (extracellular)

79. EX_cpd00158_b
   CELB <=>  (extracellular)

80. EX_cpd00099_b
   Cl- <=>  (extracellular)

81. EX_cpd11593_b
   ala-L-asp-L <=>  (extracellular)

82. EX_cpd01030_b
   Salicin <=>  (extracellular)

83. EX_cpd11592_b
   gly-glu-L <=>  (extracellular)

84. EX_cpd00794_b
   TRHL <=>  (extracellular)

85. EX_cpd01329_b
   Maltohexaose <=>  (extracellular)

86. EX_cpd00047_b
   Formate <=>  (extracellular)

87. EX_cpd11581_b
   gly-asn-L <=>  (extracellular)

88. EX_cpd10516_b
   fe3 <=>  (extracellular)

89. EX_cpd00224_b
   L-Arabinose <=>  (extracellular)

90. EX_cpd01092_b
   (S)(+)-Allantoin_C4H6N4O3 <=>  (extracellular)

91. EX_cpd00118_b
   Putrescine <=>  (extracellular)

92. EX_cpd00053_b
   L-Glutamine <=>  (extracellular)

93. EX_cpd04097_b
   Pb <=>  (extracellular)

94. EX_cpd01017_b
   Cys-Gly <=>  (extracellular)

95. EX_cpd00681_b
   Choline sulfate <=>  (extracellular)

96. EX_cpd11587_b
   Ala-Gln <=>  (extracellular)

97. Lysophospholipase L2 (2-acylglycerophosphoethanolamine, n-C18:0) (rxn10372), EC 3.1.1.5
   H2O + 2-Acyl-sn-glycero-3-phosphoethanolamine (n-C18:0) <=> H+ + Glycerophosphoethanolamine + ocdca_C18H35O2  (cytosol)
   Genes: peg.2304

98. Lysophospholipase L2 (2-acylglycerophosphoethanolamine, n-C16:1) (rxn08842), EC 3.1.1.5
   H2O + 2-Acyl-sn-glycero-3-phosphoethanolamine hexadec-9-enoyl <=> H+ + Glycerophosphoethanolamine + hexadecenoate  (cytosol)
   Genes: peg.2304

99. Lysophospholipase L1 (2-acylglycerophosphoethanolamine, n-C16:0) (periplasm) (rxn08806), EC 3.1.1.5
   H2O + 1-Acyl-sn-glycero-3-phosphoethanolamine hexadecanoyl <=> H+ + Palmitate + Glycerophosphoethanolamine  (cytosol)
   Genes: peg.2304

100. Lysophospholipase L2 (2-acylglycerophosphoethanolamine, n-C16:0) (rxn08841), EC 3.1.1.5
   H2O + 2-Acyl-sn-glycero-3-phosphoethanolamine (n-C16:0) <=> H+ + Palmitate + Glycerophosphoethanolamine  (cytosol)
   Genes: peg.2304

101. Lysophospholipase L1 (2-acylglycerophosphotidate, n-C16:0) (periplasm) (rxn08799), EC 3.1.1.5
   H2O + 1-hexadecanoyl-sn-glycerol 3-phosphate <=> H+ + Glycerol-3-phosphate + Palmitate  (cytosol)
   Genes: peg.2304

102. glycerol-3-phosphate acyltransferase (C14:1) (rxn08548), EC 2.3.1.15
   Glycerol-3-phosphate + Tetradecenoyl-ACP => ACP + 1-tetradec-7-enoyl-sn-glycerol 3-phosphate  (cytosol)
   Genes: peg.10 and peg.2278

103. 2-methylpropionyl-CoA:[acyl-carrier-protein] transferase (rxn05408), EC 2.3.1.0
   Isobutyryl-CoA + ACP <=> CoA + isobutyryl-ACP  (cytosol)
   Genes: peg.9

104. 2-methylpropionyl-ACP:malonyl-[acyl-carrier-protein] C-acyltransferase (decarboxylating) (rxn05409), EC 2.3.1.0
   H+ + Malonyl-acyl-carrierprotein- + isobutyryl-ACP => CO2 + ACP + 4-methyl-3-oxo-pentanoyl-ACP  (cytosol)
   Genes: peg.2770 and peg.2771

105. 2-methylbutanoyl-CoA:[acyl-carrier-protein] transferase (rxn05358), EC 2.3.1.0
   2-Methylbutyryl-CoA + ACP <=> CoA + 2-methylbutyryl-ACP  (cytosol)
   Genes: peg.9

106. 4-methyl-3-oxo-hexanoyl-ACP:malonyl-[acyl-carrier-protein] C-acyltransferase (decarboxylating) (rxn05359), EC 2.3.1.0
   H+ + Malonyl-acyl-carrierprotein- + 2-methylbutyryl-ACP => CO2 + ACP + 4-methyl-3-oxo-hexanoyl-ACP  (cytosol)
   Genes: peg.2770 and peg.2771

107. 3-methylbutanoyl-CoA:[acyl-carrier-protein] transferase (rxn05383), EC 2.3.1.0
   Isovaleryl-CoA + ACP <=> CoA + isovaleryl-ACP  (cytosol)
   Genes: peg.9

108. 3-methylbutanoyl-ACP:malonyl-[acyl-carrier-protein] C-acyltransferase (decarboxylating) (rxn05384), EC 2.3.1.0
   H+ + Malonyl-acyl-carrierprotein- + isovaleryl-ACP => CO2 + ACP + 5-methyl-3-oxo-hexanoyl-ACP  (cytosol)
   Genes: peg.2770 and peg.2771

109. 14-methyl-pentadecanoyl-ACP:[acyl-carrier-protein] transferase (rxn05456), EC 2.3.1.0
   CoA + 14-methyl-pentadecanoyl-ACP <=> fa6coa + ACP  (cytosol)
   Genes: peg.9

110. isohexadecanoyl-1-acylglycerol-3-phosphate O-acyltransferase (rxn10219), EC 2.3.1.51
   fa6coa + 1-isohexadecanoyl-sn-glycerol 3-phosphate => CoA + 1,2-diisohexadecanoyl-sn-glycerol 3-phosphate  (cytosol)
   Genes: peg.719

111. isohexadecanoyl-phosphatidate cytidylyltransferase (rxn10225), EC 2.7.7.41
   CTP + 1,2-diisohexadecanoyl-sn-glycerol 3-phosphate <=> PPi + CDP-1,2-diisohexadecanoylglycerol  (cytosol)
   Genes: peg.1051

112. isohexadecanoyl-CDPdiacylglycerol:sn-glycerol-3-phosphate 3-phosphatidyltransferase (rxn10264), EC 2.7.8.5
   Glycerol-3-phosphate + CDP-1,2-diisohexadecanoylglycerol <=> CMP + Diisohexadecanoylphosphatidylglycerophosphate  (cytosol)
   Genes: peg.1137

113. isohexadecanoyl-Diacylglycerol kinase (rxn10258), EC 2.7.1.107
   ATP + 1,2-Diisohexadecanoyl-sn-glycerol <=> ADP + 1,2-diisohexadecanoyl-sn-glycerol 3-phosphate  (cytosol)
   Genes: peg.1210

114. isohexadecanoyl-glycerol-3-phosphate O-acyltransferase (rxn10210), EC 2.3.1.15
   Glycerol-3-phosphate + fa6coa => CoA + 1-isohexadecanoyl-sn-glycerol 3-phosphate  (cytosol)
   Genes: peg.10 and peg.2278

115. 12-methyl-tridecanoyl-ACP:[acyl-carrier-protein] transferase (rxn05455), EC 2.3.1.0
   CoA + 12-methyl-tridecanoyl-ACP <=> fa1coa + ACP  (cytosol)
   Genes: peg.9

116. isotetradecanoyl-glycerol-3-phosphate O-acyltransferase (rxn10207), EC 2.3.1.15
   Glycerol-3-phosphate + fa1coa => CoA + 1-isotetradecanoyl-sn-glycerol 3-phosphate  (cytosol)
   Genes: peg.10 and peg.2278

117. isotetradecanoyl-1-acylglycerol-3-phosphate O-acyltransferase (rxn10216), EC 2.3.1.51
   fa1coa + 1-isotetradecanoyl-sn-glycerol 3-phosphate => CoA + 1,2-diisotetradecanoyl-sn-glycerol 3-phosphate  (cytosol)
   Genes: peg.719

118. isotetradecanoyl-Diacylglycerol kinase (rxn10255), EC 2.7.1.107
   ATP + 1,2-Diisotetradecanoyl-sn-glycerol <=> ADP + 1,2-diisotetradecanoyl-sn-glycerol 3-phosphate  (cytosol)
   Genes: peg.1210

119. isotetradecanoyl-phosphatidate cytidylyltransferase (rxn10222), EC 2.7.7.41
   CTP + 1,2-diisotetradecanoyl-sn-glycerol 3-phosphate <=> PPi + CDP-1,2-diisotetradecanoylglycerol  (cytosol)
   Genes: peg.1051

120. isotetradecanoyl-CDPdiacylglycerol:sn-glycerol-3-phosphate 3-phosphatidyltransferase (rxn10261), EC 2.7.8.5
   Glycerol-3-phosphate + CDP-1,2-diisotetradecanoylglycerol <=> CMP + Diisotetradecanoylphosphatidylglycerophosphate  (cytosol)
   Genes: peg.1137

121. tetradecanoyl-ACP:[acyl-carrier-protein] transferase (rxn05457), EC 2.3.1.1
   CoA + Myristoyl-ACP <=> Myristoyl-CoA + ACP  (cytosol)
   Genes: peg.9

122. myristoyl-glycerol-3-phosphate O-acyltransferase (rxn10203), EC 2.3.1.15
   Glycerol-3-phosphate + Myristoyl-CoA => CoA + 1-tetradecanoyl-sn-glycerol 3-phosphate  (cytosol)
   Genes: peg.10 and peg.2278

123. Lysophospholipase L1 (2-acylglycerophosphotidate, n-C14:0) (periplasm) (rxn08797), EC 3.1.1.5
   H2O + 1-tetradecanoyl-sn-glycerol 3-phosphate <=> H+ + Glycerol-3-phosphate + Myristic acid  (cytosol)
   Genes: peg.2304

124. glycerol-3-phosphate acyltransferase (C12:0) (rxn08546), EC 2.3.1.15
   Glycerol-3-phosphate + Dodecanoyl-ACP => ACP + 1-dodecanoyl-sn-glycerol 3-phosphate  (cytosol)
   Genes: peg.10 and peg.2278

125. hexadecanoyl-ACP:[acyl-carrier-protein] transferase (rxn05458), EC 2.3.1.2
   CoA + hexadecanoyl-acp <=> Palmitoyl-CoA + ACP  (cytosol)
   Genes: peg.9

126. palmitoyl-glycerol-3-phosphate O-acyltransferase (rxn10202), EC 2.3.1.15
   Glycerol-3-phosphate + Palmitoyl-CoA => CoA + 1-hexadecanoyl-sn-glycerol 3-phosphate  (cytosol)
   Genes: peg.10 and peg.2278

127. palmitoyl-1-acylglycerol-3-phosphate O-acyltransferase (rxn10211), EC 2.3.1.51
   Palmitoyl-CoA + 1-hexadecanoyl-sn-glycerol 3-phosphate => CoA + 1,2-dihexadecanoyl-sn-glycerol 3-phosphate  (cytosol)
   Genes: peg.719

128. diacylglycerol kinase (n-C16:0) (rxn08297), EC 2.7.1.107
   ATP + 1,2-Diacyl-sn-glycerol dihexadecanoyl <=> ADP + 1,2-dihexadecanoyl-sn-glycerol 3-phosphate  (cytosol)
   Genes: peg.1210

129. CDP-diacylglycerol synthetase (n-C16:0) (rxn08309), EC 2.7.7.41
   CTP + 1,2-dihexadecanoyl-sn-glycerol 3-phosphate <=> PPi + CDP-1,2-dihexadecanoylglycerol  (cytosol)
   Genes: peg.1051

130. Phosphatidylglycerol synthase (n-C16:0) (rxn09111), EC 2.7.8.5
   Glycerol-3-phosphate + CDP-1,2-dihexadecanoylglycerol <=> CMP + Phosphatidylglycerophosphate dihexadecanoyl  (cytosol)
   Genes: peg.1137

131. 1-hexadecanoyl-sn-glycerol 3-phosphate O-acyltransferase (n-C16:0) (rxn08086), EC 2.3.1.51
   Palmitoyl-ACP + 1-hexadecanoyl-sn-glycerol 3-phosphate => ACP + 1,2-dihexadecanoyl-sn-glycerol 3-phosphate  (cytosol)
   Genes: peg.719

132. 13-methyl-tetra-decanoyl-ACP:[acyl-carrier-protein] transferase (rxn05453), EC 2.3.1.0
   CoA + 13-methyl-tetra-decanoyl-ACP <=> fa3coa + ACP  (cytosol)
   Genes: peg.9

133. isopentadecanoyl-1-acylglycerol-3-phosphate O-acyltransferase (rxn10217), EC 2.3.1.51
   fa3coa + 1-isopentadecanoyl-sn-glycerol 3-phosphate => CoA + 1,2-diisopentadecanoyl-sn-glycerol 3-phosphate  (cytosol)
   Genes: peg.719

134. isopentadecanoyl-Diacylglycerol kinase (rxn10256), EC 2.7.1.107
   ATP + 1,2-Diisopentadecanoyl-sn-glycerol <=> ADP + 1,2-diisopentadecanoyl-sn-glycerol 3-phosphate  (cytosol)
   Genes: peg.1210

135. isopentadecanoyl-phosphatidate cytidylyltransferase (rxn10223), EC 2.7.7.41
   CTP + 1,2-diisopentadecanoyl-sn-glycerol 3-phosphate <=> PPi + CDP-1,2-diisopentadecanoylglycerol  (cytosol)
   Genes: peg.1051

136. isopentadecanoyl-CDPdiacylglycerol:sn-glycerol-3-phosphate 3-phosphatidyltransferase (rxn10262), EC 2.7.8.5
   Glycerol-3-phosphate + CDP-1,2-diisopentadecanoylglycerol <=> CMP + Diisopentadecanoylphosphatidylglycerophosphate  (cytosol)
   Genes: peg.1137

137. isopentadecanoyl-glycerol-3-phosphate O-acyltransferase (rxn10208), EC 2.3.1.15
   Glycerol-3-phosphate + fa3coa => CoA + 1-isopentadecanoyl-sn-glycerol 3-phosphate  (cytosol)
   Genes: peg.10 and peg.2278

138. 14-methyl-hexa-decanoyl-ACP:[acyl-carrier-protein] transferase (rxn05452), EC 2.3.1.0
   CoA + 14-methyl-hexa-decanoyl-ACP <=> fa12coa + ACP  (cytosol)
   Genes: peg.9

139. anteisoheptadecanoyl-1-acylglycerol-3-phosphate O-acyltransferase (rxn10215), EC 2.3.1.51
   fa12coa + 1-anteisoheptadecanoyl-sn-glycerol 3-phosphate => CoA + 1,2-dianteisoheptadecanoyl-sn-glycerol 3-phosphate  (cytosol)
   Genes: peg.719

140. anteisoheptadecanoyl-Diacylglycerol kinase (rxn10254), EC 2.7.1.107
   ATP + 1,2-Dianteisoheptadecanoyl-sn-glycerol <=> ADP + 1,2-dianteisoheptadecanoyl-sn-glycerol 3-phosphate  (cytosol)
   Genes: peg.1210

141. anteisoheptadecanoyl-phosphatidate cytidylyltransferase (rxn10221), EC 2.7.7.41
   CTP + 1,2-dianteisoheptadecanoyl-sn-glycerol 3-phosphate <=> PPi + CDP-1,2-dianteisoheptadecanoylglycerol  (cytosol)
   Genes: peg.1051

142. anteisoheptadecanoyl-CDPdiacylglycerol:sn-glycerol-3-phosphate 3-phosphatidyltransferase (rxn10260), EC 2.7.8.5
   Glycerol-3-phosphate + CDP-1,2-dianteisoheptadecanoylglycerol <=> CMP + Dianteisoheptadecanoylphosphatidylglycerophosphate  (cytosol)
   Genes: peg.1137

143. anteisoheptadecanoyl-Phosphatidylglycerophosphate phosphohydrolase (rxn10266), EC 3.1.3.27
   H2O + Dianteisoheptadecanoylphosphatidylglycerophosphate => Phosphate + H+ + Dianteisoheptadecanoylphosphatidylglycerol  (cytosol)
   Genes: INITIAL GAP FILLING

144. anteisoheptadecanoyl-cardiolipin synthase (rxn10338)
   2 Dianteisoheptadecanoylphosphatidylglycerol <=> Glycerol + Anteisoheptadecanoylcardiolipin (B. subtilis)  (cytosol)
   Genes: peg.2026 or peg.2610

145. Glycerophosphodiester phosphodiesterase (Glycerophosphoglycerol) (rxn08669), EC 3.1.4.46
   H2O + Glycerophosphoglycerol <=> Glycerol-3-phosphate + Glycerol  (cytosol)
   Genes: peg.1024 or peg.1655

146. Phosphatidylglycerol synthase (n-C16:1) (rxn09112), EC 2.7.8.5
   Glycerol-3-phosphate + CDP-1,2-dihexadec-9-enoylglycerol <=> CMP + Phosphatidylglycerophosphate dihexadec-9-enoyl  (cytosol)
   Genes: peg.1137

147. Lysophospholipase L1 (2-acylglycerophosphotidate, n-C16:1) (periplasm) (rxn08800), EC 3.1.1.5
   H2O + 1-hexadec-9-enoyl-sn-glycerol 3-phosphate <=> H+ + Glycerol-3-phosphate + hexadecenoate  (cytosol)
   Genes: peg.2304

148. anteisopentadecanoyl-glycerol-3-phosphate O-acyltransferase (rxn10209), EC 2.3.1.15
   Glycerol-3-phosphate + fa4coa => CoA + 1-anteisopentadecanoyl-sn-glycerol 3-phosphate  (cytosol)
   Genes: peg.10 and peg.2278

149. anteisopentadecanoyl-1-acylglycerol-3-phosphate O-acyltransferase (rxn10218), EC 2.3.1.51
   fa4coa + 1-anteisopentadecanoyl-sn-glycerol 3-phosphate => CoA + 1,2-dianteisopentadecanoyl-sn-glycerol 3-phosphate  (cytosol)
   Genes: peg.719

150. anteisopentadecanoyl-Diacylglycerol kinase (rxn10257), EC 2.7.1.107
   ATP + 1,2-Dianteisopentadecanoyl-sn-glycerol <=> ADP + 1,2-dianteisopentadecanoyl-sn-glycerol 3-phosphate  (cytosol)
   Genes: peg.1210

151. anteisopentadecanoyl-phosphatidate cytidylyltransferase (rxn10224), EC 2.7.7.41
   CTP + 1,2-dianteisopentadecanoyl-sn-glycerol 3-phosphate <=> PPi + CDP-1,2-dianteisopentadecanoylglycerol  (cytosol)
   Genes: peg.1051

152. anteisopentadecanoyl-CDPdiacylglycerol:sn-glycerol-3-phosphate 3-phosphatidyltransferase (rxn10263), EC 2.7.8.5
   Glycerol-3-phosphate + CDP-1,2-dianteisopentadecanoylglycerol <=> CMP + Dianteisopentadecanoylphosphatidylglycerophosphate  (cytosol)
   Genes: peg.1137

153. Lysophospholipase L2 (2-acylglycerophosphotidate, n-C18:1) (rxn08823), EC 3.1.1.5
   H2O + 2-octadec-11-enoyl-sn-glycerol 3-phosphate <=> H+ + Glycerol-3-phosphate + octadecenoate  (cytosol)
   Genes: peg.2304

154. Lysophospholipase L2 (2-acylglycerophosphotidate, n-C14:1) (rxn08819), EC 3.1.1.5
   H2O + 2-tetradec-7-enoyl-sn-glycerol 3-phosphate <=> H+ + Glycerol-3-phosphate + tetradecenoate  (cytosol)
   Genes: peg.2304

155. Phosphatidylglycerol synthase (n-C18:0) (rxn09113), EC 2.7.8.5
   Glycerol-3-phosphate + CDP-1,2-dioctadecanoylglycerol <=> CMP + Phosphatidylglycerophosphate dioctadecanoyl  (cytosol)
   Genes: peg.1137

156. glycerol-3-phosphate acyltransferase (C18:0) (rxn08551), EC 2.3.1.15
   Glycerol-3-phosphate + Octadecanoyl-ACP => ACP + 1-octadecanoyl-sn-glycerol 3-phosphate  (cytosol)
   Genes: peg.10 and peg.2278

157. 12-methyl-tetra-decanoyl-ACP:[acyl-carrier-protein] transferase (rxn05451), EC 2.3.1.0
   CoA + 12-methyl-tetra-decanoyl-ACP <=> fa4coa + ACP  (cytosol)
   Genes: peg.9

158. 15-methyl-hexa-decanoyl-ACP:[acyl-carrier-protein] transferase (rxn05454), EC 2.3.1.0
   CoA + 15-methyl-hexa-decanoyl-ACP <=> fa11coa + ACP  (cytosol)
   Genes: peg.9

159. isoheptadecanoyl-1-acylglycerol-3-phosphate O-acyltransferase (rxn10214), EC 2.3.1.51
   fa11coa + 1-isoheptadecanoyl-sn-glycerol 3-phosphate => CoA + 1,2-diisoheptadecanoyl-sn-glycerol 3-phosphate  (cytosol)
   Genes: peg.719

160. isoheptadecanoyl-phosphatidate cytidylyltransferase (rxn10220), EC 2.7.7.41
   CTP + 1,2-diisoheptadecanoyl-sn-glycerol 3-phosphate <=> PPi + CDP-1,2-diisoheptadecanoylglycerol  (cytosol)
   Genes: peg.1051

161. isoheptadecanoyl-CDPdiacylglycerol:sn-glycerol-3-phosphate 3-phosphatidyltransferase (rxn10259), EC 2.7.8.5
   Glycerol-3-phosphate + CDP-1,2-diisoheptadecanoylglycerol <=> CMP + Diisoheptadecanoylphosphatidylglycerophosphate  (cytosol)
   Genes: peg.1137

162. isoheptadecanoyl-Phosphatidylglycerophosphate phosphohydrolase (rxn10265), EC 3.1.3.27
   H2O + Diisoheptadecanoylphosphatidylglycerophosphate => Phosphate + H+ + Diisoheptadecanoylphosphatidylglycerol  (cytosol)
   Genes: INITIAL GAP FILLING

163. isoheptadecanoyl-cardiolipin synthase (rxn10337)
   2 Diisoheptadecanoylphosphatidylglycerol <=> Glycerol + Isoheptadecanoylcardiolipin (B. subtilis)  (cytosol)
   Genes: peg.2026 or peg.2610

164. isohexadecanoyl-cardiolipin synthase (rxn10342)
   2 Diisohexadecanoylphosphatidylglycerol <=> Glycerol + Isohexadecanoylcardiolipin (B. subtilis)  (cytosol)
   Genes: peg.2026 or peg.2610

165. anteisopentadecanoyl-cardiolipin synthase (rxn10341)
   2 Dianteisopentadecanoylphosphatidylglycerol <=> Glycerol + Anteisopentadecanoylcardiolipin (B. subtilis)  (cytosol)
   Genes: peg.2026 or peg.2610

166. isopentadecanoyl-cardiolipin synthase (rxn10340)
   2 Diisopentadecanoylphosphatidylglycerol <=> Glycerol + Isopentadecanoylcardiolipin (B. subtilis)  (cytosol)
   Genes: peg.2026 or peg.2610

167. stearoyl-cardiolipin synthase (rxn10336)
   2 Phosphatidylglycerol dioctadecanoyl <=> Glycerol + Stearoylcardiolipin (B. subtilis)  (cytosol)
   Genes: peg.2026 or peg.2610

168. isotetradecanoyl-cardiolipin synthase (rxn10339)
   2 Diisotetradecanoylphosphatidylglycerol <=> Glycerol + Isotetradecanoylcardiolipin (B. subtilis)  (cytosol)
   Genes: peg.2026 or peg.2610

169. glycerol transport in/out via diffusion reversible (rxn05581)
   Glycerol [cytosol] <=> Glycerol [extracellular]
   Genes: peg.1289 or peg.2403

170. myristoyl-cardiolipin synthase (rxn10335)
   2 Phosphatidylglycerol ditetradecanoyl <=> Glycerol + Myristoylcardiolipin (B. subtilis)  (cytosol)
   Genes: peg.2026 or peg.2610

171. palmitoyl-cardiolipin synthase (rxn10334)
   2 Phosphatidylglycerol dihexadecanoyl <=> Glycerol + Palmitoylcardiolipin (B. subtilis)  (cytosol)
   Genes: peg.2026 or peg.2610

172. Biomass (bio00021)
   40 H2O + 40 ATP + 3.5966e-06 NAD + 3.21316e-06 NADP + 3.11643e-06 CoA + 1.35281e-05 PPi + 3.04081e-06 FAD + 9.67867e-06 Pyridoxal phosphate + 5.9673e-06 S-Adenosyl-L-methionine + 6.88137e-06 AMP + 4.329e-05 Mn2+ + 5.39898e-06 GDP + 3.663e-05 Zn2+ + 4.57875e-06 GTP + 7.39426e-06 CMP + 2.48016e-05 Sulfate + 4.96032e-06 CTP + 5.62873e-06 TPP + 3.77929e-05 Cu2+ + 5.95238e-05 Ca2+ + 5.37461e-06 Tetrahydrofolate + 5.93754e-06 CDP + 6.80272e-05 Cl- + 6.57722e-06 GMP + 4.03551e-05 Co2+ + 1.50789e-06 Calomide + 5.0551e-06 10-Formyltetrahydrofolate + 6.10501e-05 K+ + 6.33232e-06 Riboflavin + 9.92063e-05 Mg + 1.60875e-05 Spermidine + 5.20996e-06 5-Methyltetrahydrofolate + 1.42401e-05 Bactoprenyl diphosphate + 4.2517e-05 Fe2+ + 4.2517e-05 fe3 + 9.86497e-07 tcam + 0.025 DNA + 0.05 mRNA + 0.5 Protein + 6.66933e-06 ACP + 3.39167e-06 2-Demethylmenaquinone 8 + 3.32535e-06 Menaquinone 8 + 3.27955e-06 Ubiquinone-8 + 6.6387e-06 Peptidoglycan polymer (n subunits) + 1.57353e-06 glycerol teichoic acid (n=45), linked, unsubstituted + 1.13852e-06 glycerol teichoic acid (n=45), linked, D-ala substituted + 8.40653e-07 glycerol teichoic acid (n=45), linked, glucose substituted + 2.84803e-06 Stearoyllipoteichoic acid (n=24), linked, unsubstituted + 2.8654e-06 Isoheptadecanoyllipoteichoic acid (n=24), linked, unsubstituted + 2.8654e-06 Anteisoheptadecanoyllipoteichoic acid (n=24), linked, unsubstituted + 1.54653e-06 Stearoyllipoteichoic acid (n=24), linked, glucose substituted + 1.55164e-06 Isoheptadecanoyllipoteichoic acid (n=24), linked, glucose substituted + 1.55164e-06 Anteisoheptadecanoyllipoteichoic acid (n=24), linked, glucose substituted + 1.38621e-06 Stearoyllipoteichoic acid (n=24), linked, N-acetyl-D-glucosamine + 1.39031e-06 Isoheptadecanoyllipoteichoic acid (n=24), linked, N-acetyl-D-glucosamine + 1.39031e-06 Anteisoheptadecanoyllipoteichoic acid (n=24), linked, N-acetyl-D-glucosamine + 2.08063e-06 Stearoyllipoteichoic acid (n=24), linked, D-alanine substituted + 2.08988e-06 Isoheptadecanoyllipoteichoic acid (n=24), linked, D-alanine substituted + 2.08988e-06 Anteisoheptadecanoyllipoteichoic acid (n=24), linked, D-alanine substituted + 1.70999e-05 Stearoylcardiolipin (B. subtilis) + 1.77809e-05 Isoheptadecanoylcardiolipin (B. subtilis) + 1.77809e-05 Anteisoheptadecanoylcardiolipin (B. subtilis) => 40 ADP + 40 Phosphate + 40 H+ + 1.50789e-06 Dimethylbenzimidazole + 1.50789e-06 Cobinamide + Biomass + 6.66933e-06 apo-ACP + 1.01914e-05 Peptidoglycan polymer (n-1 subunits)  (cytosol)
   Genes: BOF

173. Nicotinate-nucleotide:dimethylbenzimidazole (rxn02897), EC 2.4.2.21
   Nicotinate ribonucleotide + Dimethylbenzimidazole <=> H+ + Niacin + alpha-Ribazole 5'-phosphate  (cytosol)
   Genes: INITIAL GAP FILLING

174. Nicotinate D-ribonucleoside:orthophosphate ribosyltransferase (rxn01647), EC 2.4.2.1
   Phosphate + Nicotinate D-ribonucleoside <=> Niacin + Ribose 1-phosphate  (cytosol)
   Genes: peg.162 or peg.61

175. Uridine:orthophosphate ribosyltransferase (rxn01366), EC 2.4.2.3
   Phosphate + H+ + Uridine <=> Uracil + Ribose 1-phosphate  (cytosol)
   Genes: peg.202

176. Uracil ion-coupled transport (rxn05197), EC 2.A.40.-.-
   H+ [extracellular] + Uracil [extracellular] <=> H+ [cytosol] + Uracil [cytosol]
   Genes: peg.2963 or peg.42

177. N-Ribosylnicotinamide:orthophosphate ribosyltransferase (rxn01646), EC 2.4.2.1
   Phosphate + N-Ribosylnicotinamide <=> Nicotinamide + Ribose 1-phosphate  (cytosol)
   Genes: peg.162 or peg.61

178. [Acyl-carrier-protein] 4'-pantetheine-phosphohydrolase (rxn06022), EC 3.1.4.14
   H2O + ACP <=> Phosphopantetheine + apo-ACP  (cytosol)
   Genes: GAP FILLING

179. Teichoic acid (glucose substituted) export (rxn10195), EC 3.6.3.40
   Prenol-45n teichoic acid-glucose substituted + Peptidoglycan polymer (n-1 subunits) <=> Undecaprenylphosphate + glycerol teichoic acid (n=45), linked, glucose substituted  (cytosol)
   Genes: peg.2489 and peg.2490

180. Teichoic acid (unsubstituted) export (rxn10194), EC 3.6.3.40
   Prenol-45n teichoic acid + Peptidoglycan polymer (n-1 subunits) <=> Undecaprenylphosphate + glycerol teichoic acid (n=45), linked, unsubstituted  (cytosol)
   Genes: peg.2489 and peg.2490

181. UDPMurAc(oyl-L-Ala-D-gamma-Glu-L-Lys-D-Ala-D-Ala):undecaprenyl- (rxn03903), EC 2.7.8.13
   Undecaprenylphosphate + UDPMurAc(oyl-L-Ala-D-gamma-Glu-L-Lys-D-Ala-D-Ala) <=> UMP + MurAc(oyl-L-Ala-D-gamma-Glu-L-Lys-D-Ala-D-Ala)-diphospho- undecaprenol  (cytosol)
   Genes: peg.250

182. dCTP:uridine 5'-phosphotransferase (rxn01674), EC 2.7.1.48
   Uridine + dCTP <=> UMP + dCDP  (cytosol)
   Genes: peg.1247

183. dATP:uridine 5'-phosphotransferase (rxn01129), EC 2.7.1.48
   dATP + Uridine <=> UMP + dADP  (cytosol)
   Genes: peg.1247

184. dGTP:uridine 5'-phosphotransferase (rxn01370), EC 2.7.1.48
   dGTP + Uridine <=> UMP + dGDP  (cytosol)
   Genes: peg.1247

185. ATP:nucleoside-phosphate phosphotransferase (rxn00119), EC 2.7.4.4
   ATP + UMP <=> ADP + UDP  (cytosol)
   Genes: peg.1048

186. dTTP:uridine 5'-phosphotransferase (rxn01516), EC 2.7.1.48
   Uridine + TTP <=> UMP + dTDP  (cytosol)
   Genes: peg.1247

187. ATP:uridine 5'-phosphotransferase (rxn00709), EC 2.7.1.48
   ATP + Uridine <=> ADP + UMP  (cytosol)
   Genes: peg.1247

188. ITP:uridine 5'-phosphotransferase (rxn00715), EC 2.7.1.48
   ITP + Uridine <=> IDP + UMP  (cytosol)
   Genes: peg.1247

189. ITP:cytidine 5'-phosphotransferase (rxn00707), EC 2.7.1.48
   ITP + Cytidine <=> CMP + IDP  (cytosol)
   Genes: peg.148

190. UDP-N-acetylglucosamine:undecaprenylphosphate N-acetylglucosamine -1-phosphate transferase (rxn08040), EC 2.7.8.33
   UDP-N-acetylglucosamine + Undecaprenylphosphate <=> UMP + Undecaprenyl diphospho N-acetyl-glucosamine  (cytosol)
   Genes: peg.2594 or peg.557

191. GTP:uridine 5'-phosphotransferase (rxn00713), EC 2.7.1.48
   GTP + Uridine <=> GDP + UMP  (cytosol)
   Genes: peg.1247

192. UTP:uridine 5'-phosphotransferase (rxn00712), EC 2.7.1.48
   UTP + Uridine <=> UDP + UMP  (cytosol)
   Genes: peg.1247

193. UDPMurAc(oyl-L-Ala-D-gamma-Glu-L-Lys-D-Ala-D-Ala):undecaprenyl- (rxn03904), EC 2.7.8.13
   Undecaprenylphosphate + UDP-N-acetylmuramoyl-L-alanyl-D-glutamyl-6-carboxy-L-lysyl-D-alanyl- D-alanine <=> UMP + Undecaprenyl-diphospho-N-acetylmuramoyl-L-alanyl-D-glutamyl-meso-2-6-diaminopimeloyl-D-alanyl-D-alanine  (cytosol)
   Genes: peg.250

194. dUTP:uridine 5'-phosphotransferase (rxn01679), EC 2.7.1.48
   Uridine + dUTP <=> UMP + dUDP  (cytosol)
   Genes: peg.1247

195. TECA4S (rxn10197)
   H2O + 30 UDP-glucose + 30 UDP-N-acetyl-D-galactosamine <=> 30 UDP + 30 UMP + tcam  (cytosol)
   Genes: INITIAL GAP FILLING

196. dUTP:cytidine 5'-phosphotransferase (rxn01706), EC 2.7.1.48
   dUTP + Cytidine <=> CMP + dUDP  (cytosol)
   Genes: peg.1247

197. ATP:dTMP phosphotransferase (rxn01517), EC 2.7.4.4
   ATP + dUMP <=> ADP + dUDP  (cytosol)
   Genes: peg.1048

198. UDP-N-acetylglucosamine-N-acetylmuramyl-(pentapeptide)pyrophosphoryl-undecaprenol N-acetylglucosamine transferase (rxn03408), EC 2.4.1.227
   UDP-N-acetylglucosamine + Undecaprenyl-diphospho-N-acetylmuramoyl-L-alanyl-D-glutamyl-meso-2-6-diaminopimeloyl-D-alanyl-D-alanine <=> UDP + Undecaprenyl-diphospho-N-acetylmuramoyl--N-acetylglucosamine-L-ala-D-glu-meso-2-6-diaminopimeloyl-D-ala-D-ala  (cytosol)
   Genes: peg.248

199. Peptidoglycan subunit synthesis (rxn10199)
   Undecaprenyl-diphospho-N-acetylmuramoyl--N-acetylglucosamine-L-ala-D-glu-meso-2-6-diaminopimeloyl-D-ala-D-ala + Peptidoglycan polymer (n-1 subunits) <=> Bactoprenyl diphosphate + Peptidoglycan polymer (n subunits)  (cytosol)
   Genes: peg.2742 or peg.99

200. Undecaprenyl-diphosphate phosphohydrolase (rxn03901), EC 3.6.1.27
   H2O + Bactoprenyl diphosphate => Phosphate + H+ + Undecaprenylphosphate  (cytosol)
   Genes: INITIAL GAP FILLING

201. Teichoic acid (D-alanine substituted) export (rxn10196), EC 3.6.3.40
   Prenol-45n teichoic acid-alanine substituted + Peptidoglycan polymer (n-1 subunits) <=> Undecaprenylphosphate + glycerol teichoic acid (n=45), linked, D-ala substituted  (cytosol)
   Genes: peg.2489 and peg.2490

202. Undecaprenyl-diphospho-N-acetylmuramoyl-(N-acetylglucosamine)- (rxn03409), EC 6.3.1.2
   ATP + NH3 + Undecaprenyl-diphospho-N-acetylmuramoyl--N-acetylglucosamine-L-ala-D-glu-meso-2-6-diaminopimeloyl-D-ala-D-ala => ADP + Phosphate + H+ + Undecaprenyl-diphospho-N-acetylmuramoyl-(N-acetylglucosamine)-L-alanyl-D-glutaminyl-meso-2,6-diaminopimeloyl-D-alanyl-D-alanine  (cytosol)
   Genes: peg.1033

203. UDP-N-acetyl-D-mannosamine:N-acetyl-beta-D- (rxn03852), EC 2.4.1.187
   UDP-N-acetyl-D-mannosamine + Undecaprenyl diphospho N-acetyl-glucosamine <=> UDP + N-Acetyl-beta-D-mannosaminyl-1,4-N-acetyl-D- glucosaminyldiphosphoundecaprenol  (cytosol)
   Genes: peg.2592

204. CDP-glycerol:poly(glycerophosphate) glycerophosphotransferase (rxn10192), EC 2.7.8.12
   45 CDPglycerol + N-Acetyl-beta-D-mannosaminyl-1,4-N-acetyl-D- glucosaminyldiphosphoundecaprenol <=> 45 CMP + Prenol-45n teichoic acid  (cytosol)
   Genes: peg.2472

205. D-alanine-poly(phosphoribitol) ligase (rxn10191), EC 6.1.1.13
   45 ATP + 45 D-Alanine + Prenol-45n teichoic acid => 45 PPi + 45 AMP + Prenol-45n teichoic acid-alanine substituted  (cytosol)
   Genes: (peg.569 and peg.571 and peg.572 and peg.573) or (peg.570 and peg.571 and peg.572 and peg.573)

206. Poly(glycerol-phosphate) alpha-glucosyltransferase (rxn10193), EC 2.4.1.52
   45 UDP-glucose + Prenol-45n teichoic acid <=> 45 UDP + Prenol-45n teichoic acid-glucose substituted  (cytosol)
   Genes: INITIAL GAP FILLING

207. NAD kinase (dTTP) (rxn10060), EC 2.7.1.23
   NAD + TTP <=> NADP + dTDP  (cytosol)
   Genes: peg.566

208. dTTP:cytidine 5'-phosphotransferase (rxn01515), EC 2.7.1.48
   TTP + Cytidine <=> CMP + dTDP  (cytosol)
   Genes: peg.1247

209. ATP:nucleoside-diphosphate phosphatransferase (rxn01353), EC 2.7.4.6
   ATP + dGDP <=> ADP + dGTP  (cytosol)
   Genes: peg.138